Pathway: Pantothenate and CoA biosynthesis - Thermaerobacter sp. PB12/4term
KEGG pathway thep00770
Organism: Thermaerobacter sp. PB12/4term (Prokaryotes > Bacteria > Clostridia > Thermaerobacter)
Projected from a reference pathway through KEGG orthologs, so not all of it need apply to this organism.
Class: Metabolism > Metabolism of cofactors and vitamins

## Pantothenate biosynthesis, valine/L-aspartate => pantothenate (module M00119, complete in this genome)
1) L-Valine <=> 3-Methyl-2-oxobutanoic acid. L-Valine + 2-Oxoglutarate <=> 3-Methyl-2-oxobutanoic acid + L-Glutamate (R01214, EC 2.6.1.42). Catalysed by branched-chain amino acid aminotransferase: ilvE (DYI95_010710).
2) 3-Methyl-2-oxobutanoic acid => 2-Dehydropantoate. 5,10-Methylenetetrahydrofolate + 3-Methyl-2-oxobutanoic acid + H2O <=> Tetrahydrofolate + 2-Dehydropantoate (R01226, EC 2.1.2.11). Catalysed by 3-methyl-2-oxobutanoate hydroxymethyltransferase: panB (DYI95_001620).
3) 2-Dehydropantoate <=> (R)-Pantoate. (R)-Pantoate + NADP+ <=> 2-Dehydropantoate + NADPH + H+ (R02472, EC 1.1.1.169). Catalysed by 2-dehydropantoate 2-reductase: DYI95_005510, DYI95_006715.
4) New starting compound: L-Aspartate => beta-Alanine. L-Aspartate <=> beta-Alanine + CO2 (R00489, EC 4.1.1.11). Catalysed by aspartate 1-decarboxylase: DYI95_003740.
5) (R)-Pantoate + beta-Alanine => Pantothenate. ATP + (R)-Pantoate + beta-Alanine <=> AMP + Diphosphate + Pantothenate (R02473, EC 6.3.2.1). Catalysed by pantoate--beta-alanine ligase: DYI95_001625.

## Coenzyme A biosynthesis, pantothenate => CoA (module M00120, partly present)
1) Pantothenate => D-4'-Phosphopantothenate. ATP + Pantothenate <=> ADP + D-4'-Phosphopantothenate (R03018, EC 2.7.1.33). Catalysed by type III pantothenate kinase: DYI95_000510.
2) D-4'-Phosphopantothenate => (R)-4'-Phosphopantothenoyl-L-cysteine. Reaction R04230 or R04231. No gene is listed for this step.
3) (R)-4'-Phosphopantothenoyl-L-cysteine => Pantetheine 4'-phosphate. Reaction R03269. No gene is listed for this step.
4) Pantetheine 4'-phosphate <=> Dephospho-CoA. ATP + Pantetheine 4'-phosphate <=> Diphosphate + Dephospho-CoA (R03035, EC 2.7.7.3). Catalysed by pantetheine-phosphate adenylyltransferase: coaD (DYI95_004665).
5) Dephospho-CoA => CoA. ATP + Dephospho-CoA <=> ADP + CoA (R00130, EC 2.7.1.24). Catalysed by dephospho-CoA kinase: DYI95_001885.

## Further reactions
- Pantetheine 4'-phosphate <=> Dephospho-CoA. Dephospho-CoA + H2O <=> Pantetheine 4'-phosphate + AMP (R03036, EC 3.6.1.9). Catalysed by nucleoside triphosphate diphosphatase: DYI95_000300.
- CoA + Apo-[acyl-carrier protein] => Acyl-carrier protein + Adenosine 3',5'-bisphosphate. CoA + Apo-[acyl-carrier protein] <=> Adenosine 3',5'-bisphosphate + Acyl-carrier protein (R01625, EC 2.7.8.7). Catalysed by holo-[acyl-carrier protein] synthase: DYI95_001130.
- Pyruvate => (S)-2-Acetolactate. (S)-2-Acetolactate + CO2 <=> 2 Pyruvate (R00226, EC 2.2.1.6). Catalysed by acetolactate synthase I/II/III large subunit: DYI95_008900; acetolactate synthase I/III small subunit: ilvN (DYI95_008865).
- (S)-2-Acetolactate => (R)-2,3-Dihydroxy-3-methylbutanoate. (R)-2,3-Dihydroxy-3-methylbutanoate + NADP+ <=> (S)-2-Acetolactate + NADPH + H+ (R04439, EC 1.1.1.86). Catalysed by ketol-acid reductoisomerase: ilvC (DYI95_008870).
- (R)-2,3-Dihydroxy-3-methylbutanoate => 3-Methyl-2-oxobutanoic acid. (R)-2,3-Dihydroxy-3-methylbutanoate <=> 3-Methyl-2-oxobutanoic acid + H2O (R04441, EC 4.2.1.9). Catalysed by dihydroxy-acid dehydratase: ilvD (DYI95_008895).
- 3-Ureidopropionate => beta-Alanine. 3-Ureidopropionate + H2O <=> beta-Alanine + CO2 + Ammonia (R00905, EC 3.5.1.6). Catalysed by beta-ureidopropionase / N-carbamoyl-L-amino-acid hydrolase: DYI95_008935.
- Pantetheine => Pantetheine 4'-phosphate. ATP + Pantetheine <=> ADP + Pantetheine 4'-phosphate (R02971, EC 2.7.1.33). Catalysed by type III pantothenate kinase: DYI95_000510.
- N-((R)-Pantothenoyl)-L-cysteine => (R)-4'-Phosphopantothenoyl-L-cysteine. ATP + N-((R)-Pantothenoyl)-L-cysteine <=> ADP + (R)-4'-Phosphopantothenoyl-L-cysteine (R04391, EC 2.7.1.33). Catalysed by type III pantothenate kinase: DYI95_000510.

## Modules complete in this genome
- Valine/isoleucine biosynthesis, pyruvate => valine / 2-oxobutanoate => isoleucine (M00019)
- Pantothenate biosynthesis, valine/L-aspartate => pantothenate (M00119)
